Path2Models BMID000000140334: Drug metabolism - other enzymes
Organism: Gluconacetobacter xylinus (strain NBRC 3288 / BCRC 11682 / LMG 1693)
1 reaction and 1 gene.
The model assigns no subsystems; reactions are grouped by the KEGG pathway of their KEGG reaction, so a group may be only a fragment of its pathway. Arrows are two-way because the pipeline did not curate directions.

1. S-Adenosyl-L-methionine:thiopurine S-methyltransferase, EC 2.1.1.67
   H(+) + 6-methylthiopurine + S-adenosyl-L-homocysteine <=> purine-6-thiol + S-adenosyl-L-methionine  (intracellular)
   Genes: MetaCyc_GHBT_236_MONOMER